Transport in an organism or community that the file does not name (part 56 of 101)
Subsystem of modelKMX_HSA (edkerk/pcSecYeastSpecies), a genome-scale metabolic model of an organism or community that the file does not name. It holds 21474 reactions and 269 genes.
The model file names no subsystems; reactions are grouped by the subsystem or pathway that their identifiers have in BiGG, VMH, KEGG or MetaCyc, so a group may be only a fragment of its pathway.

- KLMA_40123_folding [cell envelope] → r 1402 8 complex [cytoplasm]. r_1402_8_complex_formation, no gene assigned.
- KLMA_40123_folding [cell envelope] → r 1403 8 complex [cytoplasm]. r_1403_8_complex_formation, no gene assigned.
- KLMA_40123_folding [cell envelope] → r 1420 1 fwd complex [cytoplasm]. r_1420_1_fwd_complex_formation, no gene assigned.
- KLMA_40123_folding [cell envelope] → r 1420 1 rvs complex [cytoplasm]. r_1420_1_rvs_complex_formation, no gene assigned.
- KLMA_40123_folding [cell envelope] → r 1422 1 fwd complex [cytoplasm]. r_1422_1_fwd_complex_formation, no gene assigned.
- KLMA_40123_folding [cell envelope] → r 1422 1 rvs complex [cytoplasm]. r_1422_1_rvs_complex_formation, no gene assigned.
- KLMA_40123_folding [cell envelope] → r 1451 2 fwd complex [cytoplasm]. r_1451_2_fwd_complex_formation, no gene assigned.
- KLMA_40123_folding [cell envelope] → r 1451 2 rvs complex [cytoplasm]. r_1451_2_rvs_complex_formation, no gene assigned.
- KLMA_40123_folding [cell envelope] → r 1453 2 fwd complex [cytoplasm]. r_1453_2_fwd_complex_formation, no gene assigned.
- KLMA_40123_folding [cell envelope] → r 1453 2 rvs complex [cytoplasm]. r_1453_2_rvs_complex_formation, no gene assigned.
- KLMA_40123_folding [cell envelope] → r 1458 2 fwd complex [cytoplasm]. r_1458_2_fwd_complex_formation, no gene assigned.
- KLMA_40123_folding [cell envelope] → r 1458 2 rvs complex [cytoplasm]. r_1458_2_rvs_complex_formation, no gene assigned.
- KLMA_40123_folding [cell envelope] → r 1462 1 fwd complex [cytoplasm]. r_1462_1_fwd_complex_formation, no gene assigned.
- KLMA_40123_folding [cell envelope] → r 1462 1 rvs complex [cytoplasm]. r_1462_1_rvs_complex_formation, no gene assigned.
- KLMA_40123_folding [cell envelope] → r 1463 1 fwd complex [cytoplasm]. r_1463_1_fwd_complex_formation, no gene assigned.
- KLMA_40123_folding [cell envelope] → r 1463 1 rvs complex [cytoplasm]. r_1463_1_rvs_complex_formation, no gene assigned.
- H2O [cytoplasm] + KLMA 40126 translocate 3 [cytoplasm] → KLMA_40126 [endoplasmic reticulum] + KLMA_40126_sp [endoplasmic reticulum]. KLMA_40126 Signal peptidase, no gene assigned.
- Glucose(3)Mannose(9)GlucoseNAc(2)-PP-dolichol [endoplasmic reticulum] + KLMA_40126 [endoplasmic reticulum] → dolichyl phosphate[endoplasmic reticulum] + KLMA_40126_G3M9 [endoplasmic reticulum]. KLMA_40126_ERNG_NG_OSTC_complex ER N-glycosylation, no gene assigned.
- KLMA_40126_sp [endoplasmic reticulum] → KLMA 40126 sp [cytoplasm]. KLMA_40126_export sp to cytosol, no gene assigned.
- 8 Ubiquitin for Transfer [cytoplasm] + KLMA_40126_M9_misf_G5 [endoplasmic reticulum] → 8 Ubiquitin [cytoplasm] + KLMA 40126 M9 misf G6 [cytoplasm]. KLMA 40126 M9 ERADM sec Sbh1p Sss1p Ssh1p Cdc48p Ubx2p Ufd1p Npl4p complex, no gene assigned.
- KLMA 40126 M9 misf G6 [cytoplasm] → 2 N-acetyl-alpha-D-glucosamine 1-phosphate [cytoplasm] + 7 D-mannose [endoplasmic reticulum] + KLMA 40126 misfolding [cytoplasm]. KLMA 40126 M9 ERAD sec Dsk2p Rad23p Png1p Uba1p complex, no gene assigned.
- 2 H2O [cytoplasm] + 2 GTP [cytoplasm] + KLMA 40126 M8 GNG G4 mature[Golgi] [Golgi] → 2 H+ [cytoplasm] + 2 phosphate [cytoplasm] + 2 GDP [cytoplasm] + KLMA 40126 M8 GNG G4 mature COPI G1 [cytoplasm]. KLMA 40126 M8 GNG G4 mature GLER COPI formation Arf1p Gea1p Gea2p Rer1p Erd2p Cop1p Sec26p Sec27p Sec21p Ret2p Sec28p Ret3p, no gene assigned.
- KLMA 40126 M8 GNG G4 mature COPI G1 [cytoplasm] → KLMA_40126_mature [endoplasmic reticulum]. KLMA 40126 M8 GNG G4 mature GLER COPI uncoating and fission Rer1p Ret2p Cop1p Sec27p Sec21p Bet1p, no gene assigned.
- KLMA_40126_mature [endoplasmic reticulum] → KLMA_40126_folding [endoplasmic reticulum membrane]. KLMA_40126_M8_GNG_G4_mature_GLER3_final demand, no gene assigned.
- KLMA_40126_folding [endoplasmic reticulum membrane] + KLMA_50144_folding [endoplasmic reticulum] → r 0874 fwd complex [cytoplasm]. r_0874_fwd_complex_formation, no gene assigned.
- KLMA_40126_folding [endoplasmic reticulum membrane] + KLMA_50144_folding [endoplasmic reticulum] → r 0874 rvs complex [cytoplasm]. r_0874_rvs_complex_formation, no gene assigned.
- KLMA 40139 peptide [cytoplasm] → KLMA 40139 peptide [mitochondrion]. Importing KLMA_40139 into m, no gene assigned.
- KLMA 40139 subunit [mitochondrion] → KLMA 40139 subunit [cytoplasm]. export KLMA_40139 subunit from m, no gene assigned.
- 23 ATP [cytoplasm] + 23 H2O [cytoplasm] + KLMA 40147 translocate 3 [cytoplasm] → 23 H+ [cytoplasm] + 23 ADP [cytoplasm] + 23 phosphate [cytoplasm] + KLMA_40147 [endoplasmic reticulum]. KLMA_40147_Post_translation_PSTA_sec_BIP_NEFS_complex, no gene assigned.
- 8 Ubiquitin for Transfer [cytoplasm] + KLMA_40147_misf_G5 [endoplasmic reticulum] → 8 Ubiquitin [cytoplasm] + KLMA 40147 misf G6 [cytoplasm]. KLMA_40147_Survaliancecplx formation of misfoled protein_Yos9p_Hrd1p_Hrd3p, no gene assigned.
- H2O [cytoplasm] + GTP [cytoplasm] + KLMA 40147 mature[Golgi] [Golgi] → H+ [cytoplasm] + phosphate [cytoplasm] + GDP [cytoplasm] + KLMA_40147_folding [cell envelope]. KLMA 40147 mature LDSV Arf1p Sec3p Sec5p Sec6p Sec8p Sec10p Sec15p Exo70p Exo84p Sec4p Chc1p Clc1p, no gene assigned.
- KLMA_40147_folding [cell envelope] → r 1393 2 complex [cytoplasm]. r_1393_2_complex_formation, no gene assigned.
- KLMA_40147_folding [cell envelope] → r 1427 2 fwd complex [cytoplasm]. r_1427_2_fwd_complex_formation, no gene assigned.
- KLMA_40147_folding [cell envelope] → r 1427 2 rvs complex [cytoplasm]. r_1427_2_rvs_complex_formation, no gene assigned.
- KLMA_40147_folding [cell envelope] → r 1443 2 fwd complex [cytoplasm]. r_1443_2_fwd_complex_formation, no gene assigned.
- KLMA_40147_folding [cell envelope] → r 1443 2 rvs complex [cytoplasm]. r_1443_2_rvs_complex_formation, no gene assigned.
- KLMA_40147_folding [cell envelope] → r 1708 10 fwd complex [cytoplasm]. r_1708_10_fwd_complex_formation, no gene assigned.
- KLMA_40147_folding [cell envelope] → r 1708 10 rvs complex [cytoplasm]. r_1708_10_rvs_complex_formation, no gene assigned.
- KLMA 40152 translocate 2 [cytoplasm] → KLMA_40152 [endoplasmic reticulum]. KLMA_40152_Post_translation_PSTB_sec_Get1_Get2_complex, no gene assigned.
- 8 Ubiquitin for Transfer [cytoplasm] + KLMA_40152_GPI_G6_M9_misf_G5 [endoplasmic reticulum] → 8 Ubiquitin [cytoplasm] + KLMA 40152 GPI G6 M9 misf G6 [cytoplasm]. KLMA_40152_GPI_G6_M9_Survaliancecplx formation of misfoled protein_Yos9p_Hrd1p_Hrd3p, no gene assigned.
- KLMA 40152 GPI G6 M9 misf G6 [cytoplasm] → 4 N-acetyl-alpha-D-glucosamine 1-phosphate [cytoplasm] + 14 D-mannose [endoplasmic reticulum] + KLMA 40152 misfolding [cytoplasm]. KLMA 40152 GPI G6 M9 ERAD sec Dsk2p Rad23p Png1p Uba1p complex, no gene assigned.
- 4 H2O [cytoplasm] + 4 GTP [cytoplasm] + KLMA 40152 GPI G6 M8 GNG G4 mature[Golgi] [Golgi] → 4 H+ [cytoplasm] + 4 phosphate [cytoplasm] + 4 GDP [cytoplasm] + KLMA 40152 GPI G6 M8 GNG G4 mature CPY G1 [vacuole]. KLMA 40152 GPI G6 M8 GNG G4 mature CPYI Gga1p Gga2p Arf1p Apl4p Apl2p Apm1p Aps1p Chc1p Clc1p Pep12p Vps45p Vps5p Swa2p, no gene assigned.
- ATP [cytoplasm] + H2O [cytoplasm] + KLMA 40152 GPI G6 M8 GNG G4 mature CPY G1 [vacuole] → H+ [cytoplasm] + ADP [cytoplasm] + phosphate [cytoplasm] + KLMA 40152 folding [vacuole]. KLMA 40152 GPI G6 M8 GNG G4 mature CPYII Vps4p Vps27p Apl6p Aps3p Apm3p Apl5p Vam3p, no gene assigned.
- KLMA 40152 folding [vacuole] → r 1567 1 complex [cytoplasm]. r_1567_1_complex_formation, no gene assigned.
- KLMA 40152 folding [vacuole] → r 1627 1 complex [cytoplasm]. r_1627_1_complex_formation, no gene assigned.
- KLMA 40152 folding [vacuole] → r 1645 1 complex [cytoplasm]. r_1645_1_complex_formation, no gene assigned.
- KLMA 40152 folding [vacuole] → r 1652 1 complex [cytoplasm]. r_1652_1_complex_formation, no gene assigned.
- KLMA 40152 folding [vacuole] → r 1656 1 complex [cytoplasm]. r_1656_1_complex_formation, no gene assigned.
- KLMA 40152 folding [vacuole] → r 1680 1 complex [cytoplasm]. r_1680_1_complex_formation, no gene assigned.
- H2O [cytoplasm] + KLMA 40176 translocate 3 [cytoplasm] → KLMA_40176 [endoplasmic reticulum] + KLMA_40176_sp [endoplasmic reticulum]. KLMA_40176 Signal peptidase, no gene assigned.
- 2 dolichyl D-mannosyl phosphate [endoplasmic reticulum] + KLMA_40176 [endoplasmic reticulum] → 2 dolichyl phosphate[endoplasmic reticulum] + KLMA_40176_OG_M1 [endoplasmic reticulum]. KLMA_40176_OG_EROG_Pmt2p_Pmt5p_Pmt1p_Pmt6p_Pmt4p_Pmt3p_complex ER O-glycosylation, no gene assigned.
- 11 Glucose(3)Mannose(9)GlucoseNAc(2)-PP-dolichol [endoplasmic reticulum] + KLMA_40176_OG_M1 [endoplasmic reticulum] → 11 dolichyl phosphate[endoplasmic reticulum] + KLMA_40176_OG_M1_G3M9 [endoplasmic reticulum]. KLMA_40176_OG_M1_ERNG_NG_OSTC_complex ER N-glycosylation, no gene assigned.
- KLMA_40176_sp [endoplasmic reticulum] → KLMA 40176 sp [cytoplasm]. KLMA_40176_export sp to cytosol, no gene assigned.
- 8 Ubiquitin for Transfer [cytoplasm] + KLMA_40176_OG_M1_M9_misf_G5 [endoplasmic reticulum] → 8 Ubiquitin [cytoplasm] + KLMA 40176 OG M1 M9 misf G6 [cytoplasm]. KLMA_40176_OG_M1_M9_Survaliancecplx formation of misfoled protein_Yos9p_Hrd1p_Hrd3p, no gene assigned.
- KLMA 40176 OG M1 M9 misf G6 [cytoplasm] → 22 N-acetyl-alpha-D-glucosamine 1-phosphate [cytoplasm] + 79 D-mannose [endoplasmic reticulum] + KLMA 40176 misfolding [cytoplasm]. KLMA 40176 OG M1 M9 ERAD sec Dsk2p Rad23p Png1p Uba1p complex, no gene assigned.
- H2O [cytoplasm] + GTP [cytoplasm] + KLMA 40176 OG M1 M8 GNG G4 GOG G2 mature[Golgi] [Golgi] → H+ [cytoplasm] + phosphate [cytoplasm] + GDP [cytoplasm] + KLMA_40176_folding [cell envelope]. KLMA 40176 OG M1 M8 GNG G4 GOG G2 mature LDSV Arf1p Sec3p Sec5p Sec6p Sec8p Sec10p Sec15p Exo70p Exo84p Sec4p Chc1p Clc1p, no gene assigned.
- KLMA_40176_folding [cell envelope] → r 1243 10 complex [cytoplasm]. r_1243_10_complex_formation, no gene assigned.
- KLMA_40176_folding [cell envelope] → r 1256 11 complex [cytoplasm]. r_1256_11_complex_formation, no gene assigned.
- KLMA_40176_folding [cell envelope] → r 1297 10 complex [cytoplasm]. r_1297_10_complex_formation, no gene assigned.
- KLMA 40178 peptide [cytoplasm] → KLMA_40178_peptide [mitochondrial membrane]. Importing KLMA_40178 into mm, no gene assigned.
- KLMA_40178_subunit [mitochondrial membrane] → KLMA 40178 subunit [cytoplasm]. export KLMA_40178 subunit from mm, no gene assigned.
- H2O [cytoplasm] + KLMA 40179 translocate 3 [cytoplasm] → KLMA_40179 [endoplasmic reticulum] + KLMA_40179_sp [endoplasmic reticulum]. KLMA_40179 Signal peptidase, no gene assigned.
- dolichyl D-mannosyl phosphate [endoplasmic reticulum] + KLMA_40179 [endoplasmic reticulum] → dolichyl phosphate[endoplasmic reticulum] + KLMA_40179_OG_M1 [endoplasmic reticulum]. KLMA_40179_OG_EROG_Pmt2p_Pmt5p_Pmt1p_Pmt6p_Pmt4p_Pmt3p_complex ER O-glycosylation, no gene assigned.
- KLMA_40179_sp [endoplasmic reticulum] → KLMA 40179 sp [cytoplasm]. KLMA_40179_export sp to cytosol, no gene assigned.
- 8 Ubiquitin for Transfer [cytoplasm] + KLMA_40179_OG_M1_misf_G5 [endoplasmic reticulum] → 8 Ubiquitin [cytoplasm] + KLMA 40179 OG M1 misf G6 [cytoplasm]. KLMA_40179_OG_M1_Survaliancecplx formation of misfoled protein_Yos9p_Hrd1p_Hrd3p, no gene assigned.
- KLMA 40179 OG M1 misf G6 [cytoplasm] → D-mannose [endoplasmic reticulum] + KLMA 40179 misfolding [cytoplasm]. KLMA 40179 OG M1 ERAD sec Dsk2p Rad23p Png1p Uba1p complex, no gene assigned.
- H2O [cytoplasm] + GTP [cytoplasm] + KLMA 40179 OG M1 GOG G2 mature[Golgi] [Golgi] → H+ [cytoplasm] + phosphate [cytoplasm] + GDP [cytoplasm] + KLMA_40179_folding [cell envelope]. KLMA 40179 OG M1 GOG G2 mature LDSV Arf1p Sec3p Sec5p Sec6p Sec8p Sec10p Sec15p Exo70p Exo84p Sec4p Chc1p Clc1p, no gene assigned.
- KLMA_40179_folding [cell envelope] → r 0348 1 complex [cytoplasm]. r_0348_1_complex_formation, no gene assigned.
- KLMA_40179_folding [cell envelope] → r 0361 1 complex [cytoplasm]. r_0361_1_complex_formation, no gene assigned.
- KLMA_40179_folding [cell envelope] → r 0382 1 complex [cytoplasm]. r_0382_1_complex_formation, no gene assigned.
- KLMA_40179_folding [cell envelope] → r 0384 1 fwd complex [cytoplasm]. r_0384_1_fwd_complex_formation, no gene assigned.
- KLMA_40179_folding [cell envelope] → r 0384 1 rvs complex [cytoplasm]. r_0384_1_rvs_complex_formation, no gene assigned.
- KLMA_40179_folding [cell envelope] → r 0385 1 fwd complex [cytoplasm]. r_0385_1_fwd_complex_formation, no gene assigned.
- KLMA_40179_folding [cell envelope] → r 0385 1 rvs complex [cytoplasm]. r_0385_1_rvs_complex_formation, no gene assigned.
- H2O [cytoplasm] + KLMA 40217 translocate 3 [cytoplasm] → KLMA_40217 [endoplasmic reticulum] + KLMA_40217_sp [endoplasmic reticulum]. KLMA_40217 Signal peptidase, no gene assigned.
- dolichyl D-mannosyl phosphate [endoplasmic reticulum] + KLMA_40217 [endoplasmic reticulum] → dolichyl phosphate[endoplasmic reticulum] + KLMA_40217_OG_M1 [endoplasmic reticulum]. KLMA_40217_OG_EROG_Pmt2p_Pmt5p_Pmt1p_Pmt6p_Pmt4p_Pmt3p_complex ER O-glycosylation, no gene assigned.
- 5 Glucose(3)Mannose(9)GlucoseNAc(2)-PP-dolichol [endoplasmic reticulum] + KLMA_40217_OG_M1 [endoplasmic reticulum] → 5 dolichyl phosphate[endoplasmic reticulum] + KLMA_40217_OG_M1_G3M9 [endoplasmic reticulum]. KLMA_40217_OG_M1_ERNG_NG_OSTC_complex ER N-glycosylation, no gene assigned.
- KLMA_40217_sp [endoplasmic reticulum] → KLMA 40217 sp [cytoplasm]. KLMA_40217_export sp to cytosol, no gene assigned.
- 8 Ubiquitin for Transfer [cytoplasm] + KLMA_40217_OG_M1_M9_misf_G5 [endoplasmic reticulum] → 8 Ubiquitin [cytoplasm] + KLMA 40217 OG M1 M9 misf G6 [cytoplasm]. KLMA_40217_OG_M1_M9_Survaliancecplx formation of misfoled protein_Yos9p_Hrd1p_Hrd3p, no gene assigned.
- KLMA 40217 OG M1 M9 misf G6 [cytoplasm] → 10 N-acetyl-alpha-D-glucosamine 1-phosphate [cytoplasm] + 36 D-mannose [endoplasmic reticulum] + KLMA 40217 misfolding [cytoplasm]. KLMA 40217 OG M1 M9 ERAD sec Dsk2p Rad23p Png1p Uba1p complex, no gene assigned.
- H2O [cytoplasm] + GTP [cytoplasm] + KLMA 40217 OG M1 M8 GNG G4 GOG G2 mature[Golgi] [Golgi] → H+ [cytoplasm] + phosphate [cytoplasm] + GDP [cytoplasm] + KLMA_40217_folding [cell envelope]. KLMA 40217 OG M1 M8 GNG G4 GOG G2 mature LDSV Arf1p Sec3p Sec5p Sec6p Sec8p Sec10p Sec15p Exo70p Exo84p Sec4p Chc1p Clc1p, no gene assigned.
- KLMA_40217_folding [cell envelope] → r 0121 1 complex [cytoplasm]. r_0121_1_complex_formation, no gene assigned.
- KLMA 40238 peptide [cytoplasm] → KLMA 40238 peptide [mitochondrion]. Importing KLMA_40238 into m, no gene assigned.
- KLMA 40238 subunit [mitochondrion] → KLMA 40238 subunit [cytoplasm]. export KLMA_40238 subunit from m, no gene assigned.
- 37 ATP [cytoplasm] + 37 H2O [cytoplasm] + KLMA 40244 translocate 3 [cytoplasm] → 37 H+ [cytoplasm] + 37 ADP [cytoplasm] + 37 phosphate [cytoplasm] + KLMA_40244 [endoplasmic reticulum]. KLMA_40244_Post_translation_PSTA_sec_BIP_NEFS_complex, no gene assigned.
- 8 Ubiquitin for Transfer [cytoplasm] + KLMA_40244_misf_G5 [endoplasmic reticulum] → 8 Ubiquitin [cytoplasm] + KLMA 40244 misf G6 [cytoplasm]. KLMA_40244_Survaliancecplx formation of misfoled protein_Yos9p_Hrd1p_Hrd3p, no gene assigned.
- H2O [cytoplasm] + GTP [cytoplasm] + KLMA 40244 mature[Golgi] [Golgi] → H+ [cytoplasm] + phosphate [cytoplasm] + GDP [cytoplasm] + KLMA_40244_folding [cell envelope]. KLMA 40244 mature LDSV Arf1p Sec3p Sec5p Sec6p Sec8p Sec10p Sec15p Exo70p Exo84p Sec4p Chc1p Clc1p, no gene assigned.
- KLMA_40244_folding [cell envelope] → r 1220 3 complex [cytoplasm]. r_1220_3_complex_formation, no gene assigned.
- KLMA_40244_folding [cell envelope] → r 1221 2 complex [cytoplasm]. r_1221_2_complex_formation, no gene assigned.
- KLMA_40244_folding [cell envelope] → r 1224 2 complex [cytoplasm]. r_1224_2_complex_formation, no gene assigned.
- KLMA_40244_folding [cell envelope] → r 1226 2 complex [cytoplasm]. r_1226_2_complex_formation, no gene assigned.
- KLMA_40244_folding [cell envelope] → r 1233 2 complex [cytoplasm]. r_1233_2_complex_formation, no gene assigned.
- KLMA_40244_folding [cell envelope] → r 1235 2 complex [cytoplasm]. r_1235_2_complex_formation, no gene assigned.
- KLMA_40244_folding [cell envelope] → r 1237 2 complex [cytoplasm]. r_1237_2_complex_formation, no gene assigned.
- KLMA_40244_folding [cell envelope] → r 1238 3 complex [cytoplasm]. r_1238_3_complex_formation, no gene assigned.
- KLMA_40244_folding [cell envelope] → r 1239 2 complex [cytoplasm]. r_1239_2_complex_formation, no gene assigned.
- KLMA_40244_folding [cell envelope] → r 1243 5 complex [cytoplasm]. r_1243_5_complex_formation, no gene assigned.
- KLMA_40244_folding [cell envelope] → r 1244 3 complex [cytoplasm]. r_1244_3_complex_formation, no gene assigned.
- KLMA_40244_folding [cell envelope] → r 1245 2 complex [cytoplasm]. r_1245_2_complex_formation, no gene assigned.
- KLMA_40244_folding [cell envelope] → r 1246 3 complex [cytoplasm]. r_1246_3_complex_formation, no gene assigned.
- KLMA_40244_folding [cell envelope] → r 1247 2 complex [cytoplasm]. r_1247_2_complex_formation, no gene assigned.
- KLMA_40244_folding [cell envelope] → r 1248 6 complex [cytoplasm]. r_1248_6_complex_formation, no gene assigned.
- KLMA_40244_folding [cell envelope] → r 1249 2 complex [cytoplasm]. r_1249_2_complex_formation, no gene assigned.
- KLMA_40244_folding [cell envelope] → r 1250 3 complex [cytoplasm]. r_1250_3_complex_formation, no gene assigned.
- KLMA_40244_folding [cell envelope] → r 1251 2 complex [cytoplasm]. r_1251_2_complex_formation, no gene assigned.
- KLMA_40244_folding [cell envelope] → r 1252 3 complex [cytoplasm]. r_1252_3_complex_formation, no gene assigned.
- KLMA_40244_folding [cell envelope] → r 1253 2 complex [cytoplasm]. r_1253_2_complex_formation, no gene assigned.
- KLMA_40244_folding [cell envelope] → r 1254 3 complex [cytoplasm]. r_1254_3_complex_formation, no gene assigned.
- KLMA_40244_folding [cell envelope] → r 1255 2 complex [cytoplasm]. r_1255_2_complex_formation, no gene assigned.
- KLMA_40244_folding [cell envelope] → r 1256 6 complex [cytoplasm]. r_1256_6_complex_formation, no gene assigned.
- KLMA_40244_folding [cell envelope] → r 1257 2 complex [cytoplasm]. r_1257_2_complex_formation, no gene assigned.
- KLMA_40244_folding [cell envelope] → r 1258 3 complex [cytoplasm]. r_1258_3_complex_formation, no gene assigned.
- KLMA_40244_folding [cell envelope] → r 1259 2 complex [cytoplasm]. r_1259_2_complex_formation, no gene assigned.
- KLMA_40244_folding [cell envelope] → r 1260 6 complex [cytoplasm]. r_1260_6_complex_formation, no gene assigned.
- KLMA_40244_folding [cell envelope] → r 1261 2 complex [cytoplasm]. r_1261_2_complex_formation, no gene assigned.
- KLMA_40244_folding [cell envelope] → r 1262 3 complex [cytoplasm]. r_1262_3_complex_formation, no gene assigned.
- KLMA_40244_folding [cell envelope] → r 1263 2 complex [cytoplasm]. r_1263_2_complex_formation, no gene assigned.
- KLMA_40244_folding [cell envelope] → r 1264 3 complex [cytoplasm]. r_1264_3_complex_formation, no gene assigned.
- KLMA_40244_folding [cell envelope] → r 1265 2 complex [cytoplasm]. r_1265_2_complex_formation, no gene assigned.
- KLMA_40244_folding [cell envelope] → r 1266 3 complex [cytoplasm]. r_1266_3_complex_formation, no gene assigned.
- KLMA_40244_folding [cell envelope] → r 1267 2 complex [cytoplasm]. r_1267_2_complex_formation, no gene assigned.
- KLMA_40244_folding [cell envelope] → r 1268 3 complex [cytoplasm]. r_1268_3_complex_formation, no gene assigned.
- KLMA_40244_folding [cell envelope] → r 1269 2 complex [cytoplasm]. r_1269_2_complex_formation, no gene assigned.
- KLMA_40244_folding [cell envelope] → r 1270 3 complex [cytoplasm]. r_1270_3_complex_formation, no gene assigned.
- KLMA_40244_folding [cell envelope] → r 1271 2 complex [cytoplasm]. r_1271_2_complex_formation, no gene assigned.
- KLMA_40244_folding [cell envelope] → r 1272 3 complex [cytoplasm]. r_1272_3_complex_formation, no gene assigned.
- KLMA_40244_folding [cell envelope] → r 1273 2 complex [cytoplasm]. r_1273_2_complex_formation, no gene assigned.
- KLMA_40244_folding [cell envelope] → r 1274 3 complex [cytoplasm]. r_1274_3_complex_formation, no gene assigned.
- KLMA_40244_folding [cell envelope] → r 1275 2 complex [cytoplasm]. r_1275_2_complex_formation, no gene assigned.
- KLMA_40244_folding [cell envelope] → r 1282 3 complex [cytoplasm]. r_1282_3_complex_formation, no gene assigned.
- KLMA_40244_folding [cell envelope] → r 1283 2 complex [cytoplasm]. r_1283_2_complex_formation, no gene assigned.
- KLMA_40244_folding [cell envelope] → r 1284 3 complex [cytoplasm]. r_1284_3_complex_formation, no gene assigned.
- KLMA_40244_folding [cell envelope] → r 1285 2 complex [cytoplasm]. r_1285_2_complex_formation, no gene assigned.
- KLMA_40244_folding [cell envelope] → r 1293 2 complex [cytoplasm]. r_1293_2_complex_formation, no gene assigned.
- KLMA_40244_folding [cell envelope] → r 1294 3 complex [cytoplasm]. r_1294_3_complex_formation, no gene assigned.
- KLMA_40244_folding [cell envelope] → r 1295 2 complex [cytoplasm]. r_1295_2_complex_formation, no gene assigned.
- KLMA_40244_folding [cell envelope] → r 1297 5 complex [cytoplasm]. r_1297_5_complex_formation, no gene assigned.
- 38 ATP [cytoplasm] + 38 H2O [cytoplasm] + KLMA 40245 translocate 3 [cytoplasm] → 38 H+ [cytoplasm] + 38 ADP [cytoplasm] + 38 phosphate [cytoplasm] + KLMA_40245 [endoplasmic reticulum]. KLMA_40245_Post_translation_PSTA_sec_BIP_NEFS_complex, no gene assigned.
- 8 Ubiquitin for Transfer [cytoplasm] + KLMA_40245_misf_G5 [endoplasmic reticulum] → 8 Ubiquitin [cytoplasm] + KLMA 40245 misf G6 [cytoplasm]. KLMA_40245_Survaliancecplx formation of misfoled protein_Yos9p_Hrd1p_Hrd3p, no gene assigned.
- H2O [cytoplasm] + GTP [cytoplasm] + KLMA 40245 mature[Golgi] [Golgi] → H+ [cytoplasm] + phosphate [cytoplasm] + GDP [cytoplasm] + KLMA_40245_folding [cell envelope]. KLMA 40245 mature LDSV Arf1p Sec3p Sec5p Sec6p Sec8p Sec10p Sec15p Exo70p Exo84p Sec4p Chc1p Clc1p, no gene assigned.
- KLMA_40245_folding [cell envelope] → r 1220 4 complex [cytoplasm]. r_1220_4_complex_formation, no gene assigned.
- KLMA_40245_folding [cell envelope] → r 1221 3 complex [cytoplasm]. r_1221_3_complex_formation, no gene assigned.
- KLMA_40245_folding [cell envelope] → r 1224 3 complex [cytoplasm]. r_1224_3_complex_formation, no gene assigned.
- KLMA_40245_folding [cell envelope] → r 1226 3 complex [cytoplasm]. r_1226_3_complex_formation, no gene assigned.
- KLMA_40245_folding [cell envelope] → r 1233 3 complex [cytoplasm]. r_1233_3_complex_formation, no gene assigned.
- KLMA_40245_folding [cell envelope] → r 1235 3 complex [cytoplasm]. r_1235_3_complex_formation, no gene assigned.
- KLMA_40245_folding [cell envelope] → r 1237 3 complex [cytoplasm]. r_1237_3_complex_formation, no gene assigned.
- KLMA_40245_folding [cell envelope] → r 1238 4 complex [cytoplasm]. r_1238_4_complex_formation, no gene assigned.
- KLMA_40245_folding [cell envelope] → r 1239 3 complex [cytoplasm]. r_1239_3_complex_formation, no gene assigned.
- KLMA_40245_folding [cell envelope] → r 1243 6 complex [cytoplasm]. r_1243_6_complex_formation, no gene assigned.
- KLMA_40245_folding [cell envelope] → r 1244 4 complex [cytoplasm]. r_1244_4_complex_formation, no gene assigned.
- KLMA_40245_folding [cell envelope] → r 1245 3 complex [cytoplasm]. r_1245_3_complex_formation, no gene assigned.
- KLMA_40245_folding [cell envelope] → r 1246 4 complex [cytoplasm]. r_1246_4_complex_formation, no gene assigned.
- KLMA_40245_folding [cell envelope] → r 1247 3 complex [cytoplasm]. r_1247_3_complex_formation, no gene assigned.
- KLMA_40245_folding [cell envelope] → r 1248 7 complex [cytoplasm]. r_1248_7_complex_formation, no gene assigned.
- KLMA_40245_folding [cell envelope] → r 1249 3 complex [cytoplasm]. r_1249_3_complex_formation, no gene assigned.
- KLMA_40245_folding [cell envelope] → r 1250 4 complex [cytoplasm]. r_1250_4_complex_formation, no gene assigned.
- KLMA_40245_folding [cell envelope] → r 1251 3 complex [cytoplasm]. r_1251_3_complex_formation, no gene assigned.
- KLMA_40245_folding [cell envelope] → r 1252 4 complex [cytoplasm]. r_1252_4_complex_formation, no gene assigned.
- KLMA_40245_folding [cell envelope] → r 1253 3 complex [cytoplasm]. r_1253_3_complex_formation, no gene assigned.
- KLMA_40245_folding [cell envelope] → r 1254 4 complex [cytoplasm]. r_1254_4_complex_formation, no gene assigned.
- KLMA_40245_folding [cell envelope] → r 1255 3 complex [cytoplasm]. r_1255_3_complex_formation, no gene assigned.
- KLMA_40245_folding [cell envelope] → r 1256 7 complex [cytoplasm]. r_1256_7_complex_formation, no gene assigned.
- KLMA_40245_folding [cell envelope] → r 1257 3 complex [cytoplasm]. r_1257_3_complex_formation, no gene assigned.
- KLMA_40245_folding [cell envelope] → r 1258 4 complex [cytoplasm]. r_1258_4_complex_formation, no gene assigned.
- KLMA_40245_folding [cell envelope] → r 1259 3 complex [cytoplasm]. r_1259_3_complex_formation, no gene assigned.
- KLMA_40245_folding [cell envelope] → r 1260 7 complex [cytoplasm]. r_1260_7_complex_formation, no gene assigned.
- KLMA_40245_folding [cell envelope] → r 1261 3 complex [cytoplasm]. r_1261_3_complex_formation, no gene assigned.
- KLMA_40245_folding [cell envelope] → r 1262 4 complex [cytoplasm]. r_1262_4_complex_formation, no gene assigned.
- KLMA_40245_folding [cell envelope] → r 1263 3 complex [cytoplasm]. r_1263_3_complex_formation, no gene assigned.
- KLMA_40245_folding [cell envelope] → r 1264 4 complex [cytoplasm]. r_1264_4_complex_formation, no gene assigned.
- KLMA_40245_folding [cell envelope] → r 1265 3 complex [cytoplasm]. r_1265_3_complex_formation, no gene assigned.
- KLMA_40245_folding [cell envelope] → r 1266 4 complex [cytoplasm]. r_1266_4_complex_formation, no gene assigned.
- KLMA_40245_folding [cell envelope] → r 1267 3 complex [cytoplasm]. r_1267_3_complex_formation, no gene assigned.
- KLMA_40245_folding [cell envelope] → r 1268 4 complex [cytoplasm]. r_1268_4_complex_formation, no gene assigned.
- KLMA_40245_folding [cell envelope] → r 1269 3 complex [cytoplasm]. r_1269_3_complex_formation, no gene assigned.
- KLMA_40245_folding [cell envelope] → r 1270 4 complex [cytoplasm]. r_1270_4_complex_formation, no gene assigned.
- KLMA_40245_folding [cell envelope] → r 1271 3 complex [cytoplasm]. r_1271_3_complex_formation, no gene assigned.
- KLMA_40245_folding [cell envelope] → r 1272 4 complex [cytoplasm]. r_1272_4_complex_formation, no gene assigned.
- KLMA_40245_folding [cell envelope] → r 1273 3 complex [cytoplasm]. r_1273_3_complex_formation, no gene assigned.
- KLMA_40245_folding [cell envelope] → r 1274 4 complex [cytoplasm]. r_1274_4_complex_formation, no gene assigned.
- KLMA_40245_folding [cell envelope] → r 1275 3 complex [cytoplasm]. r_1275_3_complex_formation, no gene assigned.
- KLMA_40245_folding [cell envelope] → r 1282 4 complex [cytoplasm]. r_1282_4_complex_formation, no gene assigned.
- KLMA_40245_folding [cell envelope] → r 1283 3 complex [cytoplasm]. r_1283_3_complex_formation, no gene assigned.
- KLMA_40245_folding [cell envelope] → r 1284 4 complex [cytoplasm]. r_1284_4_complex_formation, no gene assigned.
- KLMA_40245_folding [cell envelope] → r 1285 3 complex [cytoplasm]. r_1285_3_complex_formation, no gene assigned.
- KLMA_40245_folding [cell envelope] → r 1293 3 complex [cytoplasm]. r_1293_3_complex_formation, no gene assigned.
- KLMA_40245_folding [cell envelope] → r 1294 4 complex [cytoplasm]. r_1294_4_complex_formation, no gene assigned.
- KLMA_40245_folding [cell envelope] → r 1295 3 complex [cytoplasm]. r_1295_3_complex_formation, no gene assigned.
- KLMA_40245_folding [cell envelope] → r 1297 6 complex [cytoplasm]. r_1297_6_complex_formation, no gene assigned.
- H2O [cytoplasm] + KLMA 40257 translocate 3 [cytoplasm] → KLMA_40257 [endoplasmic reticulum] + KLMA_40257_sp [endoplasmic reticulum]. KLMA_40257 Signal peptidase, no gene assigned.
- 2 Glucose(3)Mannose(9)GlucoseNAc(2)-PP-dolichol [endoplasmic reticulum] + KLMA_40257 [endoplasmic reticulum] → 2 dolichyl phosphate[endoplasmic reticulum] + KLMA_40257_G3M9 [endoplasmic reticulum]. KLMA_40257_ERNG_NG_OSTC_complex ER N-glycosylation, no gene assigned.
- KLMA_40257_sp [endoplasmic reticulum] → KLMA 40257 sp [cytoplasm]. KLMA_40257_export sp to cytosol, no gene assigned.
- 8 Ubiquitin for Transfer [cytoplasm] + KLMA_40257_M9_misf_G5 [endoplasmic reticulum] → 8 Ubiquitin [cytoplasm] + KLMA 40257 M9 misf G6 [cytoplasm]. KLMA 40257 M9 ERADM sec Sbh1p Sss1p Ssh1p Cdc48p Ubx2p Ufd1p Npl4p complex, no gene assigned.
- KLMA 40257 M9 misf G6 [cytoplasm] → 4 N-acetyl-alpha-D-glucosamine 1-phosphate [cytoplasm] + 14 D-mannose [endoplasmic reticulum] + KLMA 40257 misfolding [cytoplasm]. KLMA 40257 M9 ERAD sec Dsk2p Rad23p Png1p Uba1p complex, no gene assigned.
- 2 H2O [cytoplasm] + 2 GTP [cytoplasm] + KLMA 40257 M8 GNG G4 mature[Golgi] [Golgi] → 2 H+ [cytoplasm] + 2 phosphate [cytoplasm] + 2 GDP [cytoplasm] + KLMA 40257 M8 GNG G4 mature COPI G1 [cytoplasm]. KLMA 40257 M8 GNG G4 mature GLER COPI formation Arf1p Gea1p Gea2p Rer1p Erd2p Cop1p Sec26p Sec27p Sec21p Ret2p Sec28p Ret3p, no gene assigned.
- KLMA 40257 M8 GNG G4 mature COPI G1 [cytoplasm] → KLMA_40257_mature [endoplasmic reticulum]. KLMA 40257 M8 GNG G4 mature GLER COPI uncoating and fission Rer1p Ret2p Cop1p Sec27p Sec21p Bet1p, no gene assigned.
- KLMA_40257_mature [endoplasmic reticulum] → KLMA_40257_folding [endoplasmic reticulum membrane]. KLMA_40257_M8_GNG_G4_mature_GLER3_final demand, no gene assigned.
- KLMA_40257_folding [endoplasmic reticulum membrane] → r 0908 4 fwd complex [cytoplasm]. r_0908_4_fwd_complex_formation, no gene assigned.
- KLMA_40257_folding [endoplasmic reticulum membrane] → r 0908 4 rvs complex [cytoplasm]. r_0908_4_rvs_complex_formation, no gene assigned.
- KLMA 40259 peptide [cytoplasm] → KLMA 40259 peptide [mitochondrion]. Importing KLMA_40259 into m, no gene assigned.
- KLMA 40259 subunit [mitochondrion] → KLMA 40259 subunit [cytoplasm]. export KLMA_40259 subunit from m, no gene assigned.
- 20 ATP [cytoplasm] + 20 H2O [cytoplasm] + KLMA 40266 translocate 3 [cytoplasm] → 20 H+ [cytoplasm] + 20 ADP [cytoplasm] + 20 phosphate [cytoplasm] + KLMA_40266 [endoplasmic reticulum]. KLMA_40266_Post_translation_PSTA_sec_BIP_NEFS_complex, no gene assigned.
- 8 Ubiquitin for Transfer [cytoplasm] + KLMA_40266_misf_G5 [endoplasmic reticulum] → 8 Ubiquitin [cytoplasm] + KLMA 40266 misf G6 [cytoplasm]. KLMA_40266_Survaliancecplx formation of misfoled protein_Yos9p_Hrd1p_Hrd3p, no gene assigned.
- 2 H2O [cytoplasm] + 2 GTP [cytoplasm] + KLMA 40266 mature[Golgi] [Golgi] → 2 H+ [cytoplasm] + 2 phosphate [cytoplasm] + 2 GDP [cytoplasm] + KLMA 40266 mature COPI G1 [cytoplasm]. KLMA 40266 mature GLER COPI formation Arf1p Gea1p Gea2p Rer1p Erd2p Cop1p Sec26p Sec27p Sec21p Ret2p Sec28p Ret3p, no gene assigned.
- KLMA 40266 mature COPI G1 [cytoplasm] → KLMA_40266_mature [endoplasmic reticulum]. KLMA 40266 mature GLER COPI uncoating and fission Rer1p Ret2p Cop1p Sec27p Sec21p Bet1p, no gene assigned.
- H2O [cytoplasm] + KLMA 40267 translocate 3 [cytoplasm] → KLMA_40267 [endoplasmic reticulum] + KLMA_40267_sp [endoplasmic reticulum]. KLMA_40267 Signal peptidase, no gene assigned.
- dolichyl D-mannosyl phosphate [endoplasmic reticulum] + KLMA_40267 [endoplasmic reticulum] → dolichyl phosphate[endoplasmic reticulum] + KLMA_40267_OG_M1 [endoplasmic reticulum]. KLMA_40267_OG_EROG_Pmt2p_Pmt5p_Pmt1p_Pmt6p_Pmt4p_Pmt3p_complex ER O-glycosylation, no gene assigned.
- 2 Glucose(3)Mannose(9)GlucoseNAc(2)-PP-dolichol [endoplasmic reticulum] + KLMA_40267_OG_M1 [endoplasmic reticulum] → 2 dolichyl phosphate[endoplasmic reticulum] + KLMA_40267_OG_M1_G3M9 [endoplasmic reticulum]. KLMA_40267_OG_M1_ERNG_NG_OSTC_complex ER N-glycosylation, no gene assigned.
- KLMA_40267_sp [endoplasmic reticulum] → KLMA 40267 sp [cytoplasm]. KLMA_40267_export sp to cytosol, no gene assigned.
- 8 Ubiquitin for Transfer [cytoplasm] + KLMA_40267_OG_M1_M9_misf_G5 [endoplasmic reticulum] → 8 Ubiquitin [cytoplasm] + KLMA 40267 OG M1 M9 misf G6 [cytoplasm]. KLMA_40267_OG_M1_M9_Survaliancecplx formation of misfoled protein_Yos9p_Hrd1p_Hrd3p, no gene assigned.
- KLMA 40267 OG M1 M9 misf G6 [cytoplasm] → 4 N-acetyl-alpha-D-glucosamine 1-phosphate [cytoplasm] + 15 D-mannose [endoplasmic reticulum] + KLMA 40267 misfolding [cytoplasm]. KLMA 40267 OG M1 M9 ERAD sec Dsk2p Rad23p Png1p Uba1p complex, no gene assigned.
- H2O [cytoplasm] + KLMA 40309 translocate 3 [cytoplasm] → KLMA_40309 [endoplasmic reticulum] + KLMA_40309_sp [endoplasmic reticulum]. KLMA_40309 Signal peptidase, no gene assigned.
- KLMA_40309_sp [endoplasmic reticulum] → KLMA 40309 sp [cytoplasm]. KLMA_40309_export sp to cytosol, no gene assigned.
- 8 Ubiquitin for Transfer [cytoplasm] + KLMA_40309_misf_G5 [endoplasmic reticulum] → 8 Ubiquitin [cytoplasm] + KLMA 40309 misf G6 [cytoplasm]. KLMA_40309_ERADM_sec_Sbh1p_Sss1p_Ssh1p_Cdc48p_Ubx2p_Ufd1p_Npl4p_complex, no gene assigned.
- 2 H2O [cytoplasm] + 2 GTP [cytoplasm] + KLMA 40309 mature[Golgi] [Golgi] → 2 H+ [cytoplasm] + 2 phosphate [cytoplasm] + 2 GDP [cytoplasm] + KLMA 40309 mature COPI G1 [cytoplasm]. KLMA 40309 mature GLER COPI formation Arf1p Gea1p Gea2p Rer1p Erd2p Cop1p Sec26p Sec27p Sec21p Ret2p Sec28p Ret3p, no gene assigned.
- KLMA 40309 mature COPI G1 [cytoplasm] → KLMA_40309_mature [endoplasmic reticulum]. KLMA 40309 mature GLER COPI uncoating and fission Rer1p Ret2p Cop1p Sec27p Sec21p Bet1p, no gene assigned.
- KLMA_40309_mature [endoplasmic reticulum] → KLMA_40309_folding [endoplasmic reticulum membrane]. KLMA_40309_mature_GLER3_final demand, no gene assigned.
- KLMA_40309_folding [endoplasmic reticulum membrane] → r 1223 19 complex [cytoplasm]. r_1223_19_complex_formation, no gene assigned.
- KLMA_40309_folding [endoplasmic reticulum membrane] → r 1225 19 complex [cytoplasm]. r_1225_19_complex_formation, no gene assigned.
- KLMA_40309_folding [endoplasmic reticulum membrane] → r 1227 18 complex [cytoplasm]. r_1227_18_complex_formation, no gene assigned.
- KLMA_40309_folding [endoplasmic reticulum membrane] → r 1229 18 complex [cytoplasm]. r_1229_18_complex_formation, no gene assigned.
- KLMA_40309_folding [endoplasmic reticulum membrane] → r 1231 18 complex [cytoplasm]. r_1231_18_complex_formation, no gene assigned.
- KLMA_40309_folding [endoplasmic reticulum membrane] → r 1280 18 complex [cytoplasm]. r_1280_18_complex_formation, no gene assigned.
- KLMA_40309_folding [endoplasmic reticulum membrane] → r 1287 18 complex [cytoplasm]. r_1287_18_complex_formation, no gene assigned.
- KLMA_40309_folding [endoplasmic reticulum membrane] → r 1290 18 complex [cytoplasm]. r_1290_18_complex_formation, no gene assigned.
- KLMA_40309_folding [endoplasmic reticulum membrane] → r 1300 17 complex [cytoplasm]. r_1300_17_complex_formation, no gene assigned.
- KLMA_40309_folding [endoplasmic reticulum membrane] → r 1302 18 complex [cytoplasm]. r_1302_18_complex_formation, no gene assigned.
- H2O [cytoplasm] + KLMA 40337 translocate 3 [cytoplasm] → KLMA_40337 [endoplasmic reticulum] + KLMA_40337_sp [endoplasmic reticulum]. KLMA_40337 Signal peptidase, no gene assigned.
- dolichyl D-mannosyl phosphate [endoplasmic reticulum] + KLMA_40337 [endoplasmic reticulum] → dolichyl phosphate[endoplasmic reticulum] + KLMA_40337_OG_M1 [endoplasmic reticulum]. KLMA_40337_OG_EROG_Pmt2p_Pmt5p_Pmt1p_Pmt6p_Pmt4p_Pmt3p_complex ER O-glycosylation, no gene assigned.
- 2 Glucose(3)Mannose(9)GlucoseNAc(2)-PP-dolichol [endoplasmic reticulum] + KLMA_40337_OG_M1 [endoplasmic reticulum] → 2 dolichyl phosphate[endoplasmic reticulum] + KLMA_40337_OG_M1_G3M9 [endoplasmic reticulum]. KLMA_40337_OG_M1_ERNG_NG_OSTC_complex ER N-glycosylation, no gene assigned.
- KLMA_40337_sp [endoplasmic reticulum] → KLMA 40337 sp [cytoplasm]. KLMA_40337_export sp to cytosol, no gene assigned.
- 8 Ubiquitin for Transfer [cytoplasm] + KLMA_40337_OG_M1_M9_misf_G5 [endoplasmic reticulum] → 8 Ubiquitin [cytoplasm] + KLMA 40337 OG M1 M9 misf G6 [cytoplasm]. KLMA_40337_OG_M1_M9_Survaliancecplx formation of misfoled protein_Yos9p_Hrd1p_Hrd3p, no gene assigned.
- KLMA 40337 OG M1 M9 misf G6 [cytoplasm] → 4 N-acetyl-alpha-D-glucosamine 1-phosphate [cytoplasm] + 15 D-mannose [endoplasmic reticulum] + KLMA 40337 misfolding [cytoplasm]. KLMA 40337 OG M1 M9 ERAD sec Dsk2p Rad23p Png1p Uba1p complex, no gene assigned.
- H2O [cytoplasm] + GTP [cytoplasm] + KLMA 40337 OG M1 M8 GNG G4 GOG G2 mature[Golgi] [Golgi] → H+ [cytoplasm] + phosphate [cytoplasm] + GDP [cytoplasm] + KLMA_40337_folding [cell envelope]. KLMA 40337 OG M1 M8 GNG G4 GOG G2 mature LDSV Arf1p Sec3p Sec5p Sec6p Sec8p Sec10p Sec15p Exo70p Exo84p Sec4p Chc1p Clc1p, no gene assigned.
- KLMA_40337_folding [cell envelope] → r 1696 complex [cytoplasm]. r_1696_complex_formation, no gene assigned.
- H2O [cytoplasm] + KLMA 40343 translocate 3 [cytoplasm] → KLMA_40343 [endoplasmic reticulum] + KLMA_40343_sp [endoplasmic reticulum]. KLMA_40343 Signal peptidase, no gene assigned.
- 2 dolichyl D-mannosyl phosphate [endoplasmic reticulum] + KLMA_40343 [endoplasmic reticulum] → 2 dolichyl phosphate[endoplasmic reticulum] + KLMA_40343_OG_M1 [endoplasmic reticulum]. KLMA_40343_OG_EROG_Pmt2p_Pmt5p_Pmt1p_Pmt6p_Pmt4p_Pmt3p_complex ER O-glycosylation, no gene assigned.
- 4 Glucose(3)Mannose(9)GlucoseNAc(2)-PP-dolichol [endoplasmic reticulum] + KLMA_40343_OG_M1 [endoplasmic reticulum] → 4 dolichyl phosphate[endoplasmic reticulum] + KLMA_40343_OG_M1_G3M9 [endoplasmic reticulum]. KLMA_40343_OG_M1_ERNG_NG_OSTC_complex ER N-glycosylation, no gene assigned.
- KLMA_40343_sp [endoplasmic reticulum] → KLMA 40343 sp [cytoplasm]. KLMA_40343_export sp to cytosol, no gene assigned.
- 8 Ubiquitin for Transfer [cytoplasm] + KLMA_40343_OG_M1_M9_misf_G5 [endoplasmic reticulum] → 8 Ubiquitin [cytoplasm] + KLMA 40343 OG M1 M9 misf G6 [cytoplasm]. KLMA_40343_OG_M1_M9_Survaliancecplx formation of misfoled protein_Yos9p_Hrd1p_Hrd3p, no gene assigned.